One subsystem of RAW264_7_v3 (chebaleksandr/MACROPHAGE_BI_2018), a genome-scale metabolic model of Mus musculus: 14 reactions and 15 genes.

reaction | equation | compartment | EC | gene rule | PMID
Deoxyribokinase | ATP + Deoxyribose → 2-Deoxy-D-ribose 5-phosphate + ADP + H+ | cytoplasm | 2.7.1.15 | Rbks | -
Deoxyribose-phosphate aldolase | 2-Deoxy-D-ribose 5-phosphate → Acetaldehyde + Glyceraldehyde 3-phosphate | cytoplasm | 4.1.2.4 | - | -
Transaldolase | Glyceraldehyde 3-phosphate + Sedoheptulose 7-phosphate ⇌ D-Erythrose 4-phosphate + D-Fructose 6-phosphate | cytoplasm | 2.2.1.2 | Taldo1 | -
Transketolase | D-Erythrose 4-phosphate + D-Xylulose 5-phosphate ⇌ D-Fructose 6-phosphate + Glyceraldehyde 3-phosphate | cytoplasm | 2.2.1.1 | (Tkt) or (Tktl2) or (Tktl1) | -
Transketolase | alpha-D-Ribose 5-phosphate + D-Xylulose 5-phosphate ⇌ Glyceraldehyde 3-phosphate + Sedoheptulose 7-phosphate | cytoplasm | 2.2.1.1 | (Tkt) or (Tktl2) or (Tktl1) | -
G6PDH1rer | D-Glucose 6-phosphate + NAD+ ⇌ 6-phospho-D-glucono-1;5-lactone + H+ + NADH | endoplasmic_reticulum | - | H6pd | -
G6PDH2rer | D-Glucose 6-phosphate + NADP+ ⇌ 6-phospho-D-glucono-1;5-lactone + H+ + NADPH | endoplasmic_reticulum | - | H6pd | -
Glucose 6-phosphate dehydrogenase | D-Glucose 6-phosphate + NADP+ ⇌ 6-phospho-D-glucono-1;5-lactone + H+ + NADPH | cytoplasm | 1.1.1.363, 1.1.1.49 | G6pdx | -
6-phosphogluconolactonase | 6-phospho-D-glucono-1;5-lactone + H2O → 6-Phospho-D-gluconate + H+ | cytoplasm | 3.1.1.31 | Pgls | -
Phosphogluconate dehydrogenase | 6-Phospho-D-gluconate + NADP+ → CO2 + NADPH + D-Ribulose 5-phosphate | cytoplasm | 1.1.1.351, 1.1.1.44 | Pgd | -
Ribulose 5-phosphate 3-epimerase | D-Ribulose 5-phosphate ⇌ D-Xylulose 5-phosphate | cytoplasm | 5.1.3.1 | (Rpe) or (Rpe) | -
Ribose-5-phosphate isomerase | alpha-D-Ribose 5-phosphate ⇌ D-Ribulose 5-phosphate | cytoplasm | 5.3.1.6 | Rpia | -
Phosphopentomutase | alpha-D-Ribose 1-phosphate ⇌ alpha-D-Ribose 5-phosphate | cytoplasm | 5.4.2, 5.4.2.2, 5.4.2.7 | Pgm1 | -
Phosphoribosylpyrophosphate synthetase | ATP + alpha-D-Ribose 5-phosphate ⇌ AMP + H+ + 5-Phospho-alpha-D-ribose 1-diphosphate | cytoplasm | 2.7.6.1 | (Prps1l1) or (Prps1) or (Prps1l1) or (Prps2) | -

Subsystem: Pentose Phosphate Pathway